Organism: Homo sapiens
Category: Metabolic

## Reactions and transport
1. NADH + Dihydroxyacetone phosphate + Hydrogen Ion => NAD + Glycerol 3-phosphate; catalysed by Glycerol-3-phosphate dehydrogenase [NAD(+)], cytoplasmic (GPD1)
2. Isoeicosanoyl-CoA + Glycerol 3-phosphate => Coenzyme A + LPA(i-20:0/0:0); catalysed by Glycerol-3-phosphate acyltransferase 1, mitochondrial (GPAM)
3. LPA(i-20:0/0:0) + Docosanoyl-CoA => Coenzyme A + PA(i-20:0/22:0); catalysed by 1-acyl-sn-glycerol-3-phosphate acyltransferase alpha (AGPAT1)
4. Water + PA(i-20:0/22:0) => DG(i-20:0/22:0/0:0) + Phosphate; catalysed by Phosphatidate phosphatase LPIN1 (LPIN1)
5. DG(i-20:0/22:0/0:0) + Lauroyl-CoA => Coenzyme A + TG(i-20:0/22:0/12:0); catalysed by Diacylglycerol O-acyltransferase 1 (DGAT1)

## Linked pathways
Glycolysis via Dihydroxyacetone phosphate

## Proteins
Glycerol-3-phosphate acyltransferase 1, mitochondrial (GPAM, Q9HCL2); Glycerol-3-phosphate dehydrogenase [NAD(+)], cytoplasmic (GPD1, P21695); 1-acyl-sn-glycerol-3-phosphate acyltransferase alpha (AGPAT1, Q99943); Diacylglycerol O-acyltransferase 1 (DGAT1, O75907); Phosphatidate phosphatase LPIN1 (LPIN1, Q14693)

## Metabolites
Coenzyme A; DG(i-20:0/22:0/0:0); Dihydroxyacetone phosphate; Docosanoyl-CoA; Glycerol 3-phosphate; Hydrogen Ion; Isoeicosanoyl-CoA; LPA(i-20:0/0:0); Lauroyl-CoA; NAD; NADH; PA(i-20:0/22:0); Phosphate; TG(i-20:0/22:0/12:0); Water

## Summary
A triglyceride (TG, triacylglycerol, TAG, or triacylglyceride) is an ester derived from glycerol and three fatty acids. Triglycerides are the main constituents of body fat in humans and other animals, as well as vegetable fat. They are also present in the blood to enable the bidirectional transference of adipose fat and blood glucose from the liver, and are a major component of human skin oils. (Wikipedia) De novo biosynthesis of triglycerides is also known as the phosphatidic acid pathway, and it is mainly associated with the liver and adipose tissue. All membrane-localized enzymes are coloured dark green in the image. First, dihydroxyacetone phosphate (or glycerone phosphate) from glycolysis is used by the cytosolic enzyme glycerol-3-phosphate dehydrogenase [NAD(+)] to synthesize sn-glycerol 3-phosphate. Second, the mitochondrial outer membrane enzyme glycerol-3-phosphate acyltransferase esterifies an acyl-group to the sn-1 position of sn-glycerol 3-phosphate to form 1-acyl-sn-glycerol 3-phosphate (lysophosphatidic acid or LPA). The next three steps are localized to the endoplasmic reticulum membrane. The enzyme 1-acyl-sn-glycerol-3-phosphate acyltransferase converts LPA into phosphatidic acid (1,2-diacyl-sn-glycerol 3-phosphate) by esterifying an acyl-group to the sn-2 position of the glycerol backbone. Next, magnesium-dependent phosphatidate phosphatase catalyzes the conversion of phosphatidic acid into diacylglycerol. Last, the enzyme diacylglycerol O-acyltransferase synthesizes triacylglycerol from diacylglycerol and a fatty acyl-CoA.

## References
PMID 18238778, PMID 21873652, PMID 16214399, PMID 8944226, PMID 24549054, PMID 7772607, PMID 14702039, PMID 17974005

Pathway: De Novo Triacylglycerol Biosynthesis TG(i-20:0/22:0/12:0) (SMP0040157, PW041061)